Core_model_1_0_0_alpha (Subasree514/Flux_Simulations), a genome-scale metabolic model of an organism or community that the file does not name: subsystems with one or two reactions (part 1 of 2)

1. 1-ACYLGLYCEROL-3-P-ACYLTRANSFER-RXN:1-acylglycerol-3-phosphate O-acyltransferase, EC 2.3.1.51
   ACYL-SN-GLYCEROL-3P + Fatty_acyl_ACP -> L-PHOSPHATIDATE + ACP  (plastid)
Subsystem: CDP-diacylglycerolbiosynthesisII

1. 1-ACYLGLYCEROL-3-P-ACYLTRANSFER-RXN:1-acylglycerol-3-phosphate O-acyltransferase, EC 2.3.1.51
   ACYL-SN-GLYCEROL-3P + Fatty_acyl_ACP -> L-PHOSPHATIDATE + ACP  (plastid)
2. GLYC3PDEHYDROGBIOSYN-RXN:Glycerol-3-phosphate dehydrogenase (NAD(P)+), EC 1.1.1.94
   H+ + NADH + DIHYDROXY-ACETONE-PHOSPHATE -> NAD + GLYCEROL-3P  (cytoplasm)
Subsystem: CDP-diacylglycerol biosynthesis II

1. 1.1.1.255-RXN_c
   D-Mannitol + NAD -> H+ + MANNOSE + NADH  (cytoplasm)
2. MANNPISOM-RXN:Mannose-6-phosphate isomerase, EC 5.3.1.8
   FRUCTOSE-6P <-> MANNOSE-6P  (cytoplasm)
Subsystem: mannitol degradation II

1. MALIC-NAD-RXN:Malate dehydrogenase (oxaloacetate decarboxylating), EC 1.1.1.38
   L-Malate + NAD -> CARBON-DIOXIDE + Pyruvate + NADH  (mitochondrion)
Subsystem: gluconeogenesis

1. 1.2.1.2-RXN:NIL
   NAD + Formate -> CARBON-DIOXIDE + NADH  (mitochondrion)
2. 1.2.1.2-RXN:NIL
   NAD + Formate -> CARBON-DIOXIDE + NADH  (plastid)
Subsystem: purinedegradationIII(anaerobic), purinedegradationII(anaerobic), formateoxidationtoCOless_thansubgreater_than2less_than/subgreater_than

1. 1.2.1.9-RXN:Glyceraldehyde-3-phosphate dehydrogenase (NADP+)
   NADP + H2O + Glyceraldehyde3-phosphate -> 2 H+ + 3-Phosphoglycerate + NADPH  (cytoplasm)
2. 2.7.1.90-RXN:Diphosphate--fructose-6-phosphate 1-phosphotransferase
   FRUCTOSE-6P + PPi <-> H+ + FRUCTOSE-16-DIPHOSPHATE + Pi  (cytoplasm)
Subsystem: glycolysisIV(plantcytosol)

1. 1.5.1.20-RXN:Methylenetetrahydrofolate reductase (NADPH)
   H+ + NADH + METHYLENE-THF -> 5-METHYL-THF + NAD  (cytoplasm)
Subsystem: formylTHFbiosynthesisI, formylTHFbiosynthesisII, folatetransformations

1. 1.8.4.9-RXN:Adenylyl-sulfate reductase (glutathione)
   2 GSH + APS -> OXIDIZED-GLUTATHIONE + 2 H+ + Sulfite + AMP  (plastid)
2. SULFITE-REDUCTASE-FERREDOXIN-RXN:Sulfite reductase (ferredoxin), EC 1.8.7.1
   6 Reduced_ferredoxins + Sulfite + 8 H+ -> 3 H2O + 6 Oxidized_ferredoxins + H2S  (plastid)
Subsystem: sulfatereductionII(assimilatory)

1. ISOCITRATE-DEHYDROGENASE-NAD+-RXN:Isocitrate dehydrogenase (NAD+), EC 1.1.1.41
   THREO-DS-ISO-CITRATE + NAD -> CARBON-DIOXIDE + 2-KETOGLUTARATE + NADH  (mitochondrion)
2. 2OXOGLUTARATEDEH-RXN:NIL
   CO-A + 2-KETOGLUTARATE + NAD -> CARBON-DIOXIDE + SUC-COA + NADH  (mitochondrion)
Subsystem: TCAcyclevariationIII(eukaryotic)

1. 2.1.1.103-RXN
   PHOSPHORYL-ETHANOLAMINE + S-ADENOSYLMETHIONINE -> H+ + N-methylethanolamine phosphate + ADENOSYL-HOMO-CYS  (cytoplasm)
Subsystem: Cholinebiosynthesis

1. 2.1.1.103-RXN
   PHOSPHORYL-ETHANOLAMINE + S-ADENOSYLMETHIONINE -> H+ + N-methylethanolamine phosphate + ADENOSYL-HOMO-CYS  (cytoplasm)
Subsystem: Choline Biosynthesis

1. 2.3.1.23-RXN:Lysophosphatidylcholine acyltransferase
   2-Lysophosphatidylcholines [endoplasmic reticulum] + Acyl_CoA [plastid] <-> PHOSPHATIDYL-CHOLINE [endoplasmic reticulum] + CO-A [plastid]
2. PHOSPHOLIPASE-A2-RXN:Phospholipase, EC 3.1.1.4
   PHOSPHATIDYL-CHOLINE [endoplasmic reticulum] + H2O [cytoplasm] -> H+ [cytoplasm] + Fatty-Acids [cytoplasm] + 2-Lysophosphatidylcholines [endoplasmic reticulum]
Subsystem: Lysophosphatidylcholinebiosynthesis

1. 2.4.1.111-RXN:Coniferyl-alcohol glucosyltransferase
   UDP_GLUCOSE + CONIFERYL-ALCOHOL -> coniferin + UDP + H+  (cytoplasm)
2. CONIFERIN-BETA-GLUCOSIDASE-RXN:Coniferin β-glucosidase, EC 3.2.1.126
   coniferin + H2O -> beta-D-Glucose + CONIFERYL-ALCOHOL  (cytoplasm)
Subsystem: coniferinmetabolism

1. 2.4.1.111-RXN:Coniferyl-alcohol glucosyltransferase
   UDP_GLUCOSE + CONIFERYL-ALCOHOL -> coniferin + UDP + H+  (cytoplasm)
2. CONIFERIN-BETA-GLUCOSIDASE-RXN:Coniferin β-glucosidase, EC 3.2.1.126
   coniferin + H2O -> beta-D-Glucose + CONIFERYL-ALCOHOL  (cytoplasm)
Subsystem: coniferin metabolism

1. UDPGLUCEPIM-RXN:UDP-glucose 4-epimerase, EC 5.1.3.2
   UDP_GLUCOSE <-> UDP-D-Galactose  (cytoplasm)
2. 2.4.1.46-RXN:UDP-galactose:DAG galactosyltransferase
   UDP-D-Galactose [cytoplasm] + 1,2-Diacyl-sn-glycerol [plastid] -> D-Galactosyl-12-diacyl-glycerols [plastid] + UDP [cytoplasm] + H+ [cytoplasm]
Subsystem: monogalactosyldiacylglycerolbiosynthesis

1. 2.4.1.46-RXN:UDP-galactose:DAG galactosyltransferase
   UDP-D-Galactose [cytoplasm] + 1,2-Diacyl-sn-glycerol [plastid] -> D-Galactosyl-12-diacyl-glycerols [plastid] + UDP [cytoplasm] + H+ [cytoplasm]
2. RXN-1225:digalactosyldiacylglycerol synthase, EC 2.4.1.241
   UDP-D-Galactose [cytoplasm] + D-Galactosyl-12-diacyl-glycerols [plastid] -> Galactosyl-galactosyl-diacyl-glycerols [plastid] + UDP [cytoplasm] + H+ [cytoplasm]
Subsystem: galactolipid biosynthesis I

1. 2.7.7.13-RXN:Mannose-1-phosphate guanylyltransferase
   H+ + MANNOSE-1P + GTP -> GDP-MANNOSE + PPi  (cytoplasm)
Subsystem: GDP-mannosebiosynthesisI, colanicacidbuildingblocksbiosynthesis, ascorbatebiosynthesisI(L-galactosepathway), GDP-mannosemetabolism, GDP-mannosebiosynthesisII

1. 2.7.7.14-RXN
   CTP + H+ + PHOSPHORYL-ETHANOLAMINE -> CDP-ETHANOLAMINE + PPi  (mitochondrion)
Subsystem: PEbiosynthesis

1. 2.7.7.15-RXN_m
   CTP + H+ + PHOSPHORYL-CHOLINE <-> CDP-CHOLINE + PPi  (mitochondrion)
Subsystem: PCbiosynthesis

1. 2.7.7.34-RXN:Glucose-1-phosphate guanylyltransferase
   H+ + GLC-1-P + GTP -> PPi + GDP-D-GLUCOSE  (cytoplasm)
Subsystem: GDP-glucosebiosynthesis

1. 2.7.8.11-RXN:phosphatidylinositol synthase
   CDPDIACYLGLYCEROL [plastid] + MYO-INOSITOL [cytoplasm] -> L-1-phosphatidyl-inositols [endoplasmic reticulum] + H+ [cytoplasm] + CMP [plastid]
Subsystem: Phosphatidylinositolbiosynthesis

1. 2.7.8.11-RXN:phosphatidylinositol synthase
   CDPDIACYLGLYCEROL [plastid] + MYO-INOSITOL [cytoplasm] -> L-1-phosphatidyl-inositols [endoplasmic reticulum] + H+ [cytoplasm] + CMP [plastid]
Subsystem: Phosphatidylinositol Biosynthesis

1. 3.2.1.48-RXN:NIL, EC 3.2.1.26
   H2O + Sucrose -> beta-D-Glucose + FRU  (cytoplasm)
2. 3.2.1.48-RXN:NIL, EC 3.2.1.26
   H2O + Sucrose -> FRU + beta-D-Glucose  (vacuole)
Subsystem: sucrosedegradationIII

1. 4-HYDROXYPHENYLPYRUVATE-DIOXYGENASE-RXN:NIL, EC 1.13.11.27
   P-HYDROXY-PHENYLPYRUVATE + OXYGEN-MOLECULE -> CARBON-DIOXIDE + Homogentisate  (cytoplasm)
Subsystem: vitaminEbiosynthesis, tyrosinedegradationI

1. 4-HYDROXYPHENYLPYRUVATE-DIOXYGENASE-RXN:NIL, EC 1.13.11.27
   P-HYDROXY-PHENYLPYRUVATE + OXYGEN-MOLECULE -> CARBON-DIOXIDE + Homogentisate  (cytoplasm)
Subsystem: vitamin E biosynthesis (tocopherols)

1. 6PFRUCTPHOS-RXN:NIL, EC 2.7.1.11
   FRUCTOSE-6P + ATP -> H+ + FRUCTOSE-16-DIPHOSPHATE + ADP  (cytoplasm)
2. 6PFRUCTPHOS-RXN:NIL, EC 2.7.1.11
   ATP + FRUCTOSE-6P -> H+ + FRUCTOSE-16-DIPHOSPHATE + ADP  (plastid)
Subsystem: glycolysisI, glycolysisIV(plantcytosol)

1. ACETATE--COA-LIGASE-RXN:acetate--CoA ligase, EC 6.2.1.1
   ATP + Acetate + CO-A -> AMP + ACETYL-COA + PPi  (peroxisome)
2. ACETATE--COA-LIGASE-RXN:acetate--CoA ligase, EC 6.2.1.1
   CO-A + ATP + Acetate -> AMP + ACETYL-COA + PPi  (plastid)
Subsystem: oxidativeethanoldegradationIII, oxidativeethanoldegradationI, acetateconversiontoacetyl-CoA

1. ACETATE--COA-LIGASE-RXN:acetate--CoA ligase, EC 6.2.1.1
   ATP + Acetate + CO-A -> AMP + ACETYL-COA + PPi  (peroxisome)
2. ACETATE--COA-LIGASE-RXN:acetate--CoA ligase, EC 6.2.1.1
   CO-A + ATP + Acetate -> AMP + ACETYL-COA + PPi  (plastid)
Subsystem: acetate conversion to acetyl-CoA

1. ACETYL-COA-ACETYLTRANSFER-RXN:Acetyl-CoA C-acetyltransferase, EC 2.3.1.9
   ACETOACETYL-COA + CO-A -> 2 ACETYL-COA  (peroxisome)
Subsystem: polyhydroxybutyratebiosynthesis, mevalonatepathway

1. ACETYL-COA-ACETYLTRANSFER-RXN:Acetyl-CoA C-acetyltransferase, EC 2.3.1.9
   ACETOACETYL-COA + CO-A -> 2 ACETYL-COA  (peroxisome)
2. HYPO IPP biosynthesis
   2 NADPH + 3 ATP + H2O + 3 ACETYL-COA -> DELTA3-ISOPENTENYL-PP + 3 CO-A + CARBON-DIOXIDE + 2 NADP + Pi + 3 ADP  (cytoplasm)
Subsystem: mevalonate pathway I

1. ACETYL-COA-ACETYLTRANSFER-RXN:Acetyl-CoA C-acetyltransferase, EC 2.3.1.9
   ACETOACETYL-COA + CO-A -> 2 ACETYL-COA  (peroxisome)
Subsystem: polyhydroxybutanoate biosynthesis

1. ADENOSINE-KINASE-RXN:Adenosine kinase, EC 2.7.1.20
   Adenosine + ATP -> H+ + AMP + ADP  (cytoplasm)
Subsystem: salvagepathwaysofpurinenucleosidesII(plant)

1. ADENOSINE-KINASE-RXN:Adenosine kinase, EC 2.7.1.20
   Adenosine + ATP -> H+ + AMP + ADP  (cytoplasm)
Subsystem: adenine and adenosine salvage II

1. ADENOSYLHOMOCYSTEINASE-RXN:Adenosylhomocysteinase, EC 3.3.1.1
   H2O + ADENOSYL-HOMO-CYS -> HOMO-CYS + Adenosine  (cytoplasm)
Subsystem: methioninedegradationI(tohomocysteine), less_thanigreater_thanSless_than/igreater_than-adenosyl-L-methioninecycle

1. ADENOSYLHOMOCYSTEINASE-RXN:Adenosylhomocysteinase, EC 3.3.1.1
   H2O + ADENOSYL-HOMO-CYS -> HOMO-CYS + Adenosine  (cytoplasm)
2. S-ADENMETSYN-RXN:Methionine adenosyltransferase, EC 2.5.1.6
   H2O + ATP + L-Methionine -> Pi + S-ADENOSYLMETHIONINE + PPi  (cytoplasm)
Subsystem: L-methionine degradation I (to L-homocysteine)

1. ADPREDUCT-RXN:NIL, EC 1.17.4.1
   ADP + Reduced thioredoxin -> Oxidized thioredoxin + dADP + H2O  (plastid)
2. DADPKIN-RXN:NIL, EC 2.7.4.6
   dADP + ATP -> dATP + ADP  (plastid)
Subsystem: adenosine deoxyribonucleotides de novo biosynthesis I

1. AIRCARBOXY-RXN:Phosphoribosylaminoimidazole carboxylase, EC 4.1.1.21
   5-PHOSPHORIBOSYL-5-AMINOIMIDAZOLE + CARBON-DIOXIDE -> PHOSPHORIBOSYL-CARBOXY-AMINOIMIDAZOLE + 2 H+  (plastid)
Subsystem: inosine-5'-phosphatebiosynthesisII

1. ALANINE--GLYOXYLATE-AMINOTRANSFERASE-RXN:Alanine--glyoxylate aminotransferase, EC 2.6.1.44
   L-ALPHA-ALANINE + Glyoxalate -> Pyruvate + Glycine  (peroxisome)
Subsystem: glycinebiosynthesisIII

1. ALANINE--GLYOXYLATE-AMINOTRANSFERASE-RXN:Alanine--glyoxylate aminotransferase, EC 2.6.1.44
   L-ALPHA-ALANINE + Glyoxalate -> Pyruvate + Glycine  (peroxisome)
Subsystem: glycine biosynthesis III

1. ALCOHOL-DEHYDROG-RXN:NIL, EC 1.1.1.1
   NAD + Ethanol <-> H+ + NADH + Acetaldehyde  (cytoplasm)
Subsystem: pyruvatefermentationtoethanolII, oxidativeethanoldegradationI

1. ALCOHOL-DEHYDROG-RXN:NIL, EC 1.1.1.1
   NAD + Ethanol <-> H+ + NADH + Acetaldehyde  (cytoplasm)
Subsystem: pyruvate fermentation to ethanol II

1. AMP-DEAMINASE-RXN:NIL, EC 3.5.4.6
   H2O + AMP + H+ -> IMP + NH3  (cytoplasm)
Subsystem: purinedegradationI(aerobic), salvagepathwaysofpurinenucleosidesII(plant)

1. AMP-DEAMINASE-RXN:NIL, EC 3.5.4.6
   H2O + AMP + H+ -> IMP + NH3  (cytoplasm)
2. IMP-DEHYDROG-RXN:NIL, EC 1.1.1.205
   NAD + H2O + IMP -> H+ + NADH + XANTHOSINE-5-PHOSPHATE  (cytoplasm)
Subsystem: purine nucleotides degradation I (plants)

1. ARGINASE-RXN:Arginase, EC 3.5.3.1
   L-Arginine + H2O -> L-ORNITHINE + Urea  (mitochondrion)
Subsystem: ureacycle, citrullinebiosynthesis, argininedegradationI(arginasepathway), argininedegradationVII(arginase3pathway), argininedegradationVI(arginase2pathway)

1. ARGINASE-RXN:Arginase, EC 3.5.3.1
   L-Arginine + H2O -> L-ORNITHINE + Urea  (mitochondrion)
Subsystem: L-arginine degradation VII (arginase 3 pathway)

1. ARGSUCCINSYN-RXN:argininosuccinate synthetase, EC 6.3.4.5
   L-ASPARTATE + ATP + L-CITRULLINE -> PPi + H+ + AMP + L-ARGININO-SUCCINATE  (plastid)
2. ARGSUCCINLYA-RXN:Argininosuccinate lyase, EC 4.3.2.1
   L-ARGININO-SUCCINATE -> L-Arginine + Fumarate  (plastid)
Subsystem: ureacycle, citrulline-nitricoxidecycle, argininebiosynthesisIII, argininebiosynthesisIV, argininebiosynthesisI, argininebiosynthesisII(acetylcycle)

1. ARGSUCCINSYN-RXN:argininosuccinate synthetase, EC 6.3.4.5
   L-ASPARTATE + ATP + L-CITRULLINE -> PPi + H+ + AMP + L-ARGININO-SUCCINATE  (plastid)
2. ARGSUCCINLYA-RXN:Argininosuccinate lyase, EC 4.3.2.1
   L-ARGININO-SUCCINATE -> L-Arginine + Fumarate  (plastid)
Subsystem: nitric oxide biosynthesis II

1. ASNSYNA-RXN:Aspartate--ammonia ligase, EC 6.3.1.1
   ATP + NH3 + L-ASPARTATE -> L-Asparagine + H+ + AMP + PPi  (cytoplasm)
Subsystem: asparaginebiosynthesisII

1. ASNSYNA-RXN:Aspartate--ammonia ligase, EC 6.3.1.1
   ATP + NH3 + L-ASPARTATE -> L-Asparagine + H+ + AMP + PPi  (cytoplasm)
Subsystem: L-asparagine biosynthesis II

1. ASPARAGHYD-RXN:Asparaginase, EC 3.5.1.1
   H2O + L-Asparagine -> L-ASPARTATE + NH3  (cytoplasm)
Subsystem: asparaginedegradationI

1. ASPARAGHYD-RXN:Asparaginase, EC 3.5.1.1
   H2O + L-Asparagine -> L-ASPARTATE + NH3  (cytoplasm)
Subsystem: L-asparagine degradation I

1. ASPARTATEKIN-RXN:Aspartate kinase, EC 2.7.2.4
   ATP + L-ASPARTATE -> L-BETA-ASPARTYL-P + ADP  (plastid)
2. ASPARTATE-SEMIALDEHYDE-DEHYDROGENASE-RXN:Aspartate-semialdehyde dehydrogenase, EC 1.2.1.11
   L-BETA-ASPARTYL-P + H+ + NADPH -> L-ASPARTATE-SEMIALDEHYDE + Pi + NADP  (plastid)
Subsystem: lysinebiosynthesisVI, homoserinebiosynthesis

1. ATP-CITRATE-PRO-S--LYASE-RXN:ATP-citrate (pro-S-)-lyase, EC 2.3.3.8
   ATP + Citrate + CO-A -> Pi + ACETYL-COA + OXALACETIC_ACID + ADP  (cytoplasm)
Subsystem: acetyl-CoAbiosynthesis(fromcitrate)

1. ATP-CITRATE-PRO-S--LYASE-RXN:ATP-citrate (pro-S-)-lyase, EC 2.3.3.8
   ATP + Citrate + CO-A -> Pi + ACETYL-COA + OXALACETIC_ACID + ADP  (cytoplasm)
Subsystem: acetyl-CoA biosynthesis from citrate

1. HYPO Alpha-Beta-Oxidation
   phytenate + 8 H2O + 7 CO-A + 2-KETOGLUTARATE + 8 OXYGEN-MOLECULE + 7 NAD + 2 ATP + NADPH -> 2 CARBON-DIOXIDE + 3 ACETYL-COA + 2 PPi + 7 HYDROGEN-PEROXIDE + ISOBUTYRYL-COA + 7 NADH + 7 H+ + 3 PROPIONYL-COA + NADP + 2 AMP + Succinate  (peroxisome)
2. HYPO Phytol -greater_than Phytenate
   H2O + Phytol + 2 NAD -> phytenate + 3 H+ + 2 NADH  (plastid)
Subsystem: phytol degradation

1. BRANCHED-CHAINAMINOTRANSFERILEU-RXN:Branched-chain amino acid aminotransferase, EC 2.6.1.42
   2-KETOGLUTARATE + L-Isoleucine <-> L-Glutamate + 2-KETO-3-METHYL-VALERATE  (mitochondrion)
2. BRANCHED-CHAINAMINOTRANSFERILEU-RXN:Branched-chain amino acid aminotransferase, EC 2.6.1.42
   L-Isoleucine + 2-KETOGLUTARATE <-> L-Glutamate + 2-KETO-3-METHYL-VALERATE  (plastid)
Subsystem: isoleucinebiosynthesisI(fromthreonine), isoleucinebiosynthesisIV, isoleucinedegradationI, isoleucinedegradationII

1. BRANCHED-CHAINAMINOTRANSFERILEU-RXN:Branched-chain amino acid aminotransferase, EC 2.6.1.42
   2-KETOGLUTARATE + L-Isoleucine <-> L-Glutamate + 2-KETO-3-METHYL-VALERATE  (mitochondrion)
2. BRANCHED-CHAINAMINOTRANSFERILEU-RXN:Branched-chain amino acid aminotransferase, EC 2.6.1.42
   L-Isoleucine + 2-KETOGLUTARATE <-> L-Glutamate + 2-KETO-3-METHYL-VALERATE  (plastid)
Subsystem: L-isoleucine degradation II

1. BRANCHED-CHAINAMINOTRANSFERLEU-RXN:Branched-chain amino acid aminotransferase, EC 2.6.1.42
   2-KETOGLUTARATE + L-Leucine <-> L-Glutamate + 2K-4CH3-PENTANOATE  (mitochondrion)
2. BRANCHED-CHAINAMINOTRANSFERLEU-RXN:Branched-chain amino acid aminotransferase, EC 2.6.1.42
   L-Leucine + 2-KETOGLUTARATE <-> L-Glutamate + 2K-4CH3-PENTANOATE  (plastid)
Subsystem: leucinedegradationI, leucinebiosynthesis, leucinedegradationIII

1. BRANCHED-CHAINAMINOTRANSFERLEU-RXN:Branched-chain amino acid aminotransferase, EC 2.6.1.42
   2-KETOGLUTARATE + L-Leucine <-> L-Glutamate + 2K-4CH3-PENTANOATE  (mitochondrion)
2. BRANCHED-CHAINAMINOTRANSFERLEU-RXN:Branched-chain amino acid aminotransferase, EC 2.6.1.42
   L-Leucine + 2-KETOGLUTARATE <-> L-Glutamate + 2K-4CH3-PENTANOATE  (plastid)
Subsystem: L-leucine degradation III

1. BRANCHED-CHAINAMINOTRANSFERVAL-RXN:Branched-chain amino acid aminotransferase, EC 2.6.1.42
   L-Valine + 2-KETOGLUTARATE <-> 2-KETO-ISOVALERATE + L-Glutamate  (mitochondrion)
2. BRANCHED-CHAINAMINOTRANSFERVAL-RXN:Branched-chain amino acid aminotransferase, EC 2.6.1.42
   L-Valine + 2-KETOGLUTARATE <-> 2-KETO-ISOVALERATE + L-Glutamate  (plastid)
Subsystem: valinedegradationI, valinedegradationII, valinebiosynthesis

1. BRANCHED-CHAINAMINOTRANSFERVAL-RXN:Branched-chain amino acid aminotransferase, EC 2.6.1.42
   L-Valine + 2-KETOGLUTARATE <-> 2-KETO-ISOVALERATE + L-Glutamate  (mitochondrion)
2. BRANCHED-CHAINAMINOTRANSFERVAL-RXN:Branched-chain amino acid aminotransferase, EC 2.6.1.42
   L-Valine + 2-KETOGLUTARATE <-> 2-KETO-ISOVALERATE + L-Glutamate  (plastid)
Subsystem: L-valine degradation II

1. CARBAMATE-KINASE-RXN:Carbamate kinase, EC 2.7.2.2
   NH3 + ATP + CARBON-DIOXIDE <-> 2 H+ + CARBAMOYL-P + ADP  (plastid)
Subsystem: citrullinedegradation

1. CARBAMATE-KINASE-RXN:Carbamate kinase, EC 2.7.2.2
   NH3 + ATP + CARBON-DIOXIDE <-> 2 H+ + CARBAMOYL-P + ADP  (plastid)
2. ORNCARBAMTRANSFER-RXN:Ornithine carbamoyltransferase, EC 2.1.3.3
   L-ORNITHINE + CARBAMOYL-P <-> H+ + Pi + L-CITRULLINE  (plastid)
Subsystem: L-citrulline degradation

1. CARBOXYCYCLOHEXADIENYL-DEHYDRATASE-RXN:Carboxycyclohexadienyl dehydratase, EC 4.2.1.91
   L-arogenate + H+ -> L-Phenylalanine + H2O + CARBON-DIOXIDE  (plastid)
Subsystem: phenylalaninebiosynthesisII

1. CDPKIN-RXN:NIL, EC 2.7.4.6
   ATP + CDP -> CTP + ADP  (mitochondrion)
2. CDPKIN-RXN:NIL, EC 2.7.4.6
   ADP + CTP <-> CDP + ATP  (plastid)
Subsystem: pyrimidineribonucleotidesinterconversion, salvagepathwaysofpyrimidineribonucleotides

1. CELLULOSE-SYNTHASE-GDP-FORMING-RXN:Cellulose synthase (GDP-forming), EC 2.4.1.29
   GDP-D-GLUCOSE -> CELLULOSE + GDP + H+  (cytoplasm)
2. CELLULOSE-SYNTHASE-UDP-FORMING-RXN:Cellulose synthase (UDP-forming), EC 2.4.1.12
   UDP_GLUCOSE -> UDP + CELLULOSE + H+  (cytoplasm)
Subsystem: cellulose biosynthesis

1. CELLULOSE-SYNTHASE-UDP-FORMING-RXN:Cellulose synthase (UDP-forming), EC 2.4.1.12
   UDP_GLUCOSE -> UDP + CELLULOSE + H+  (cytoplasm)
Subsystem: cellulosebiosynthesis

1. CHORISMATEMUT-RXN:Chorismate mutase, EC 5.4.99.5
   Chorismate -> Prephenate  (plastid)
Subsystem: phenylalaninebiosynthesisI, phenylalaninebiosynthesisII, tyrosinebiosynthesisI, tyrosinebiosynthesisII, tyrosinebiosynthesisIII

1. CHORISMATEMUT-RXN:Chorismate mutase, EC 5.4.99.5
   Chorismate -> Prephenate  (plastid)
Subsystem: L-phenylalanine biosynthesis I

1. CHORISMATEMUT-RXN:Chorismate mutase, EC 5.4.99.5
   Chorismate -> Prephenate  (plastid)
2. PREPHENATE-TRANSAMINE-RXN:glutamate-prephenate aminotransferase, EC 2.6.1.79
   Prephenate + L-Glutamate -> 2-KETOGLUTARATE + L-arogenate  (plastid)
Subsystem: L-tyrosine biosynthesis III

1. CTPSYN-RXN:CTP synthetase, EC 6.3.4.2
   UTP + H2O + L-Glutamine + ATP -> L-Glutamate + ADP + 2 H+ + CTP + Pi  (plastid)
Subsystem: UTP and CTP dephosphorylation II

1. CYSPH-RXN:NIL, EC 2.5.1.-
   L-Cysteine + O-PHOSPHO-L-HOMOSERINE -> L-CYSTATHIONINE + Pi  (plastid)
Subsystem: methioninebiosynthesisII

1. CYSTATHIONINE-BETA-LYASE-RXN:Cystathionine β-lyase, EC 4.4.1.8
   L-CYSTATHIONINE + H2O -> NH3 + HOMO-CYS + Pyruvate  (plastid)
Subsystem: methioninebiosynthesisI, methioninebiosynthesisII, homocysteineandcysteineinterconversion

1. CYSTATHIONINE-BETA-LYASE-RXN:Cystathionine β-lyase, EC 4.4.1.8
   L-CYSTATHIONINE + H2O -> NH3 + HOMO-CYS + Pyruvate  (plastid)
2. RXN-15130:Cystathionine γ-lyase, EC 4.4.1.1
   L-CYSTATHIONINE + H2O -> NH3 + L-Cysteine + 2-OXOBUTANOATE  (plastid)
Subsystem: homocysteine and cysteine interconversion

1. CYSTEINE-AMINOTRANSFERASE-RXN
   L-Cysteine + 2-KETOGLUTARATE <-> L-Glutamate + 3-MERCAPTO-PYRUVATE  (mitochondrion)
2. MercaptoPyruvateSulfurtransferase_m
   3-MERCAPTO-PYRUVATE + GSH -> Pyruvate + S-sulfanylglutathione  (mitochondrion)
Subsystem: L-cysteine degradation III

1. GDPREDUCT-RXN:NIL, EC 1.17.4.1
   GDP + Reduced thioredoxin -> Oxidized thioredoxin + dGDP + H2O  (plastid)
2. DGDPKIN-RXN:NIL, EC 2.7.4.6
   dGDP + ATP -> ADP + dGTP  (plastid)
Subsystem: guanosine deoxyribonucleotides de novo biosynthesis I

1. DIACYLGLYCEROL-O-ACYLTRANSFERASE-RXN:diacylglycerol acyltransferase, EC 2.3.1.20
   Acyl_CoA [plastid] + 1,2-Diacyl-sn-glycerol [endoplasmic reticulum] -> CO-A [plastid] + Triacylglycerols [endoplasmic reticulum]
Subsystem: Triacylglycerolbiosynthesis

1. DIHYDROFOLATEREDUCT-RXN:Dihydrofolate reductase, EC 1.5.1.3
   H+ + Dihydrofolate + NADPH -> Tetrahydrofolate + NADP  (mitochondrion)
Subsystem: formylTHFbiosynthesisI, tetrahydrofolatebiosynthesisII, formylTHFbiosynthesisII, tetrahydrofolatebiosynthesisI

1. DIHYDROFOLATEREDUCT-RXN:Dihydrofolate reductase, EC 1.5.1.3
   H+ + Dihydrofolate + NADPH -> Tetrahydrofolate + NADP  (mitochondrion)
Subsystem: tetrahydrofolate biosynthesis II

1. DSERDEAM-RXN:D-serine ammonia-lyase, EC 4.3.1.18
   L-Serine -> Pyruvate + NH3  (cytoplasm)
Subsystem: D-serine degradation

1. ETHANOLAMINEPHOSPHOTRANSFERASE-RXN:Ethanolaminephosphotransferase, EC 2.7.8.1
   1,2-Diacyl-sn-glycerol [endoplasmic reticulum] + CDP-ETHANOLAMINE [mitochondrion] -> H+ [cytoplasm] + CMP [mitochondrion] + L-1-PHOSPHATIDYL-ETHANOLAMINE [endoplasmic reticulum]
Subsystem: phosphatidylethanolaminebiosynthesisII

1. ETHANOLAMINE-KINASE-RXN:Ethanolamine kinase, EC 2.7.1.82
   ATP + ETHANOL-AMINE -> H+ + PHOSPHORYL-ETHANOLAMINE + ADP  (cytoplasm)
Subsystem: phosphatidylethanolaminebiosynthesisII, cholinebiosynthesisI

1. F16BDEPHOS-RXN:Fructose-bisphosphatase, EC 3.1.3.11
   FRUCTOSE-16-DIPHOSPHATE + H2O -> FRUCTOSE-6P + Pi  (cytoplasm)
2. F16BDEPHOS-RXN:Fructose-bisphosphatase, EC 3.1.3.11
   FRUCTOSE-16-DIPHOSPHATE + H2O -> Pi + FRUCTOSE-6P  (plastid)
Subsystem: glycolysisI, gluconeogenesis, formaldehydeassimilationIII(dihydroxyacetonecycle), Calvin-Benson-Basshamcycle

1. FERREDOXIN--NITRITE-REDUCTASE-RXN:Ferredoxin--nitrite reductase, EC 1.7.7.1
   6 Reduced_ferredoxins + 8 H+ + Nitrite -> NH3 + 2 H2O + 6 Oxidized_ferredoxins  (plastid)
Subsystem: nitratereductionII(assimilatory), nitratereductionVI(assimilatory)

1. FERRIC-CHELATE-REDUCTASE-RXN:Ferric-chelate reductase, EC 1.16.1.7
   2 FeIII + NADH -> H+ + NAD + 2 FeII  (cytoplasm)
Subsystem: Fe(III)-reductionandFe(II)transport

1. FERRIC-CHELATE-REDUCTASE-RXN:Ferric-chelate reductase, EC 1.16.1.7
   2 FeIII + NADH -> H+ + NAD + 2 FeII  (cytoplasm)
Subsystem: iron reduction and absorption

1. FORMATETHFLIG-RXN:Formate--tetrahydrofolate ligase, EC 6.3.4.3
   Formate [plastid] + Tetrahydrofolate [plastid] + ATP [plastid] -> Pi [cytoplasm] + ADP [plastid] + 10-FORMYL-THF [plastid]
Subsystem: formylTHFbiosynthesisI, formylTHFbiosynthesisII, folatetransformations, purinedegradationIII(anaerobic), purinedegradationII(anaerobic), folatepolyglutamylationI, formaldehydeoxidationV(tetrahydrofolatepathway)

1. FORMYLTHFDEFORMYL-RXN:Formyltetrahydrofolate deformylase, EC 3.5.1.10
   H2O + 10-FORMYL-THF -> H+ + Formate + Tetrahydrofolate  (plastid)
Subsystem: formylTHFbiosynthesisI, folatetransformations

1. FRUCTOKINASE-RXN:Fructokinase, EC 2.7.1.4
   ATP + FRU -> H+ + FRUCTOSE-6P + ADP  (cytoplasm)
Subsystem: sucrosedegradationIII, sucrosedegradationI

1. FUMHYDR-RXN:Fumarate hydratase, EC 4.2.1.2
   H2O + Fumarate <-> L-Malate  (cytoplasm)
2. FUMHYDR-RXN:Fumarate hydratase, EC 4.2.1.2
   Fumarate + H2O <-> L-Malate  (mitochondrion)
Subsystem: superpathwayofglyoxylatecycle, TCAcyclevariationIII(eukaryotic), TCAcyclevariationIV

1. Ferredoxin_Plastoquinone_Reductase_p
   2 H+ + 2 Reduced_ferredoxins + PLASTOQUINONE -> PLASTOQUINOL_1 + 2 Oxidized_ferredoxins  (plastid)
2. NADPH_Dehydrogenase_p
   PLASTOQUINONE [plastid] + 6 H+ [plastid] + 2 Reduced_ferredoxins [plastid] -> PLASTOQUINOL_1 [plastid] + 4 H+ [thylakoid] + 2 Oxidized_ferredoxins [plastid]
Subsystem: cyclic electron flow

1. GABATRANSAM-RXN:4-aminobutyrate aminotransferase, EC 2.6.1.19
   4-AMINO-BUTYRATE + 2-KETOGLUTARATE -> SUCC-S-ALD + L-Glutamate  (mitochondrion)
2. SUCCINATE-SEMIALDEHYDE-DEHYDROGENASE-RXN:Succinate-semialdehyde dehydrogenase, EC 1.2.1.24
   H2O + SUCC-S-ALD + NAD -> 2 H+ + NADH + Succinate  (mitochondrion)
Subsystem: glutamatedegradationIV, 4-aminobutyratedegradationI

1. GABATRANSAM-RXN:4-aminobutyrate aminotransferase, EC 2.6.1.19
   4-AMINO-BUTYRATE + 2-KETOGLUTARATE -> SUCC-S-ALD + L-Glutamate  (mitochondrion)
2. SUCCINATE-SEMIALDEHYDE-DEHYDROGENASE-RXN:Succinate-semialdehyde dehydrogenase, EC 1.2.1.24
   H2O + SUCC-S-ALD + NAD -> 2 H+ + NADH + Succinate  (mitochondrion)
Subsystem: 4-aminobutanoate degradation I

1. GAPOXNPHOSPHN-RXN:Glyceraldehyde 3-phosphate dehydrogenase (phosphorylating), EC 1.2.1.12
   Glyceraldehyde3-phosphate + Pi + NAD <-> H+ + NADH + 1,3-Bisphospho-D-glycerate  (cytoplasm)
2. GAPOXNPHOSPHN-RXN:Glyceraldehyde 3-phosphate dehydrogenase (phosphorylating), EC 1.2.1.12
   Glyceraldehyde3-phosphate + Pi + NAD <-> H+ + NADH + 1,3-Bisphospho-D-glycerate  (plastid)
Subsystem: glycolysisI, gluconeogenesis, glycolysisIV(plantcytosol), formaldehydeassimilationIII(dihydroxyacetonecycle)

1. GART-RXN:Phosphoribosylglycinamide formyltransferase, EC 2.1.2.2
   5-PHOSPHO-RIBOSYL-GLYCINEAMIDE + 10-FORMYL-THF -> Tetrahydrofolate + 5-P-RIBOSYL-N-FORMYLGLYCINEAMIDE + H+  (plastid)
Subsystem: 5-aminoimidazoleribonucleotidebiosynthesisII, tetrahydrofolatebiosynthesisI

1. GCVMULTI-RXN:NIL
   Tetrahydrofolate + Glycine + NAD -> CARBON-DIOXIDE + NH3 + METHYLENE-THF + NADH  (mitochondrion)
Subsystem: formylTHFbiosynthesisI, formylTHFbiosynthesisII, folatetransformations, photorespiration

1. GLUC1PADENYLTRANS-RXN:Glucose-1-phosphate adenylyltransferase, EC 2.7.7.27
   ATP + GLC-1-P + H+ -> ADP-D-GLUCOSE + PPi  (plastid)
2. GLYCOGENSYN-RXN:Starch (bacterial glycogen) synthase, EC 2.4.1.21
   ADP-D-GLUCOSE -> STARCH + ADP + H+  (plastid)
Subsystem: starchbiosynthesis, glycogenbiosynthesisI(fromADP-D-Glucose)

1. GLUC1PADENYLTRANS-RXN:Glucose-1-phosphate adenylyltransferase, EC 2.7.7.27
   ATP + GLC-1-P + H+ -> ADP-D-GLUCOSE + PPi  (plastid)
2. GLYCOGENSYN-RXN:Starch (bacterial glycogen) synthase, EC 2.4.1.21
   ADP-D-GLUCOSE -> STARCH + ADP + H+  (plastid)
Subsystem: glycogen biosynthesis I (from ADP-D-Glucose)

1. GLUC1PURIDYLTRANS-RXN:UTP--glucose-1-phosphate uridylyltransferase, EC 2.7.7.9
   UTP + H+ + GLC-1-P <-> PPi + UDP_GLUCOSE  (cytoplasm)
Subsystem: sucrosebiosynthesis, colanicacidbuildingblocksbiosynthesis, galactosedegradationII, UDP-galactosebiosynthesis(salvagepathwayfromgalactoseusingUDP-glucose), glycogenbiosynthesisII(fromUDP-D-Glucose), sucrosedegradationIII

1. GLUC1PURIDYLTRANS-RXN:UTP--glucose-1-phosphate uridylyltransferase, EC 2.7.7.9
   UTP + H+ + GLC-1-P <-> PPi + UDP_GLUCOSE  (cytoplasm)
2. SUCROSE-SYNTHASE-RXN:Sucrose synthase, EC 2.4.1.13
   Sucrose + UDP + H+ -> UDP_GLUCOSE + FRU  (cytoplasm)
Subsystem: sucrose degradation II (sucrose synthase)

1. GLUC1PURIDYLTRANS-RXN:UTP--glucose-1-phosphate uridylyltransferase, EC 2.7.7.9
   UTP + H+ + GLC-1-P <-> PPi + UDP_GLUCOSE  (cytoplasm)
Subsystem: glycogen biosynthesis II (from UDP-D-Glucose)

1. GLUC1PURIDYLTRANS-RXN:UTP--glucose-1-phosphate uridylyltransferase, EC 2.7.7.9
   UTP + H+ + GLC-1-P <-> PPi + UDP_GLUCOSE  (cytoplasm)
2. UDPGLUCEPIM-RXN:UDP-glucose 4-epimerase, EC 5.1.3.2
   UDP_GLUCOSE <-> UDP-D-Galactose  (cytoplasm)
Subsystem: D-galactose degradation I (Leloir pathway)

1. GLUCOKIN-RXN:Glucokinase, EC 2.7.1.2
   ATP + beta-D-Glucose -> H+ + ADP + GLC-6-P  (cytoplasm)
2. GLUCOKIN-RXN:Glucokinase, EC 2.7.1.2
   ATP + beta-D-Glucose -> H+ + ADP + GLC-6-P  (plastid)
Subsystem: glycogendegradationI, trehalosedegradationII(trehalase), glycolysisIII, GDP-glucosebiosynthesis, trehalosedegradationV, glucoseandglucose-1-phosphatedegradation

1. GLUCOKIN-RXN:Glucokinase, EC 2.7.1.2
   ATP + beta-D-Glucose -> H+ + ADP + GLC-6-P  (cytoplasm)
2. GLUCOKIN-RXN:Glucokinase, EC 2.7.1.2
   ATP + beta-D-Glucose -> H+ + ADP + GLC-6-P  (plastid)
Subsystem: glycolysis III (from glucose)

1. GLUCOKIN-RXN:Glucokinase, EC 2.7.1.2
   ATP + beta-D-Glucose -> H+ + ADP + GLC-6-P  (cytoplasm)
2. GLUCOKIN-RXN:Glucokinase, EC 2.7.1.2
   ATP + beta-D-Glucose -> H+ + ADP + GLC-6-P  (plastid)
Subsystem: trehalose degradation V

1. GLUCOKIN-RXN:Glucokinase, EC 2.7.1.2
   ATP + beta-D-Glucose -> H+ + ADP + GLC-6-P  (cytoplasm)
2. GLUCOKIN-RXN:Glucokinase, EC 2.7.1.2
   ATP + beta-D-Glucose -> H+ + ADP + GLC-6-P  (plastid)
Subsystem: trehalose degradation II (cytosolic)

1. GLURS-RXN:Glutamate--tRNA ligase, EC 6.1.1.17
   H+ + ATP + L-Glutamate + GLT_tRNAs -> Charged GLT tRNAs + PPi + AMP  (cytoplasm)
Subsystem: tetrapyrrolebiosynthesisI, tRNAchargingpathway

1. GLURS-RXN:Glutamate--tRNA ligase, EC 6.1.1.17
   H+ + ATP + L-Glutamate + GLT_tRNAs -> Charged GLT tRNAs + PPi + AMP  (cytoplasm)
Subsystem: tetrapyrrole biosynthesis I (from glutamate)

1. GLUTAMATE-DEHYDROGENASE-RXN:Glutamate dehydrogenase, EC 1.4.1.2
   L-Glutamate + NAD + H2O -> H+ + 2-KETOGLUTARATE + NH3 + NADH  (mitochondrion)
Subsystem: alaninedegradationII(toD-lactate)

1. GLUTAMATE-N-ACETYLTRANSFERASE-RXN:Glutamate N-acetyltransferase, EC 2.3.1.35
   L-Glutamate + N-ALPHA-ACETYLORNITHINE -> ACETYL-GLU + L-ORNITHINE  (plastid)
Subsystem: argininebiosynthesisII(acetylcycle)

1. GLUTAMATE-SYNTHASE-FERREDOXIN-RXN:Glutamate synthase (ferredoxin), EC 1.4.7.1
   2-KETOGLUTARATE + 2 H+ + L-Glutamine + 2 Reduced_ferredoxins -> 2 Oxidized_ferredoxins + 2 L-Glutamate  (plastid)
Subsystem: glutamatebiosynthesisV, ammoniaassimilationcycleII

1. GLUTAMATE-SYNTHASE-FERREDOXIN-RXN:Glutamate synthase (ferredoxin), EC 1.4.7.1
   2-KETOGLUTARATE + 2 H+ + L-Glutamine + 2 Reduced_ferredoxins -> 2 Oxidized_ferredoxins + 2 L-Glutamate  (plastid)
Subsystem: L-glutamate biosynthesis V

1. GLUTAMATE-SYNTHASE-NADH-RXN:NIL, EC 1.4.1.14
   2-KETOGLUTARATE + H+ + NADH + L-Glutamine -> NAD + 2 L-Glutamate  (plastid)
Subsystem: glutamatebiosynthesisIV, ammoniaassimilationcycleII

1. GLUTAMATE-SYNTHASE-NADH-RXN:NIL, EC 1.4.1.14
   2-KETOGLUTARATE + H+ + NADH + L-Glutamine -> NAD + 2 L-Glutamate  (plastid)
Subsystem: L-glutamate biosynthesis IV

1. GLUTATHIONE-PEROXIDASE-RXN:NIL, EC 1.11.1.9
   HYDROGEN-PEROXIDE + 2 GSH -> OXIDIZED-GLUTATHIONE + 2 H2O  (plastid)
Subsystem: glutathioneredoxreactionsI